Pathway: Biosynthesis of unsaturated fatty acids - Cellulomonas sp. NTE-D12
KEGG pathway celn01040
Organism: Cellulomonas sp. NTE-D12 (Prokaryotes > Bacteria > Actinomycetota > Cellulomonas)
Derived from the reference map by orthology, which does not show that the pathway is active here.
Only part of this genome's gene assignments is listed here.
Class: Metabolism > Lipid metabolism

[Reactions]
- Palmitoyl-CoA => Hexadecanoic acid. Palmitoyl-CoA + H2O <=> CoA + Hexadecanoic acid (R01274, EC 3.1.2.20). Catalysed by acyl-CoA thioesterase II: tesB (CELD12_12560).
